One subsystem of SRR9222105.asm1 (Gibbons-Lab/2021_microbiome_course_data), a genome-scale metabolic model of an organism or community that the file does not name: 5 reactions and 3 genes.
The model file names no subsystems; reactions are grouped by the subsystem or pathway that their identifiers have in BiGG, VMH, KEGG or MetaCyc, so a group may be only a fragment of its pathway.

1. Chorismate transport inout via proton symport
   Chorismate [extracellular space] + H+ [extracellular space] -> Chorismate [cytosol] + H+ [cytosol]
   MetaNetX MNXR96710

2. NAt6
   H+ [extracellular space] + Sodium [extracellular space] -> H+ [cytosol] + Sodium [cytosol]
   Genes: k141_5_73

3. D sorbitol transport in via proton symport
   H+ [extracellular space] + D-Sorbitol [extracellular space] -> H+ [cytosol] + D-Sorbitol [cytosol]
   MetaNetX MNXR104291

4. XANt3
   Uracil [extracellular space] + Xanthine [extracellular space] -> Uracil [cytosol] + Xanthine [cytosol]
   Genes: k141_61_154

5. Major Facilitator(MFS) TCDB:2.A.1.14.6
   Sodium [extracellular space] + Phosphate [extracellular space] -> Sodium [cytosol] + Phosphate [cytosol]
   Genes: k141_15_111
   MetaNetX MNXR102849

Subsystem: Secondary transporters